Pyrimidine catabolism in an organism or community that the file does not name
Subsystem of SRR9274862.asm1 (Gibbons-Lab/2021_microbiome_course_data), a genome-scale metabolic model of an organism or community that the file does not name. It holds 5 reactions and 4 genes.
The model file names no subsystems; reactions are grouped by the subsystem or pathway that their identifiers have in BiGG, VMH, KEGG or MetaCyc, so a group may be only a fragment of its pathway.

1. Dihydropyrimidinase (5,6-dihydrouracil), EC 3.5.2.2
   5,6-dihydrouracil + H2O → N-Carbamoyl-beta-alanine + H+  (cytosol)
   Genes: k141_71_2

2. Dihydropyrimidinase (dihydrothymine), EC 3.5.2.2
   5,6-Dihydrothymine + H2O → 3-Ureidoisobutyrate + H+  (cytosol)
   Genes: k141_71_2

3. Beta-ureidopropionase (D-3-amino-isobutanoate forming)
   3-Ureidoisobutyrate + H2O + 2 H+ → D-3-Amino-isobutanoate + CO2 + Ammonium  (cytosol)
   Genes: k141_71_6

4. Dihydrouracil dehydrogenase (NADP), EC 1.3.1.2
   5,6-dihydrouracil + NADP+ ⇌ H+ + NADPH + Uracil  (cytosol)
   Genes: k141_13_15 or (k141_13_15 and k141_24_61)

5. Dihydrothymin dehydrogenase (NADP), EC 1.3.1.2
   5,6-Dihydrothymine + NADP+ ⇌ H+ + NADPH + Thymine  (cytosol)
   Genes: k141_13_15 and k141_24_61